Generated by homology with MetaCyc database (JunGeng/Microbiota-D3): gallate degradation III (anaerobic)
Organism: Megasphaera elsdenii
5 reactions and 11 genes.

1. acetate kinase, EC 2.7.2.1
   acetate + ATP <-> acetyl phosphate + ADP  (system)
   Genes: WP_036203959.1
   Rhea 11355; KEGG R00315

2. phosphate acetyltransferase;phosphotransacetylase, EC 2.3.1.8
   acetyl-CoA + phosphate <-> acetyl phosphate + CoA  (system)
   Genes: WP_014015634.1
   Rhea 19524; KEGG R00230

3. butyryl-CoA dehydrogenase;butanoyl-CoA dehydrogenase, EC 1.3.8.1
   butanoyl-CoA + ETF-Oxidized + H+ <-> crotonyl-CoA + ETF-Reduced  (system)
   Genes: WP_014015428.1 or WP_014015710.1 or WP_014016137.1 or WP_014017064.1 or WP_022497660.1
   Evidence: PMID 13130521, 13319294, 13130522, 7601336
   Rhea 24006; KEGG R01178

4. crotonyl-CoA hydratase;(S)-3-hydroxybutanoyl-CoA hydratase;crotonase;(S)-3-hydroxybutanoyl-CoA hydro-lyase (crotonoyl-CoA-forming);3-hydroxybutyryl-CoA dehydratase, EC 4.2.1.150
   (S)-3-hydroxybutanoyl-CoA <-> crotonyl-CoA + H2O  (system)
   Genes: WP_014015429.1 or WP_022497707.1
   Rhea 26561; KEGG R03026

5. acetate CoA-transferase, EC 2.8.3.1, 2.8.3.8
   acetate + butanoyl-CoA <-> acetyl-CoA + butanoate  (system)
   Genes: WP_022496912.1 or WP_054336016.1
   Rhea 30074; KEGG R01179

Genes: WP_036203959.1, WP_014015428.1, WP_014015710.1, WP_014016137.1, WP_014017064.1, WP_022497660.1, WP_014015429.1, WP_022497707.1, WP_022496912.1, WP_054336016.1, WP_014015634.1